Reactions with no subsystem in an organism or community that the file does not name (part 3 of 3)
Subsystem of Pseudomonas_E_iridis_S37_bc32_testmultiplegenomes (TheMEMOLab/SalmonMicrobialGenomeAtlas_SMGA), a genome-scale metabolic model of an organism or community that the file does not name. It holds 347 reactions and 268 genes.

240. RXN0 6983c, EC 3.4.13.18
   H2O + L glycinylglutamine ⇌ L-Glutamine + Glycine  (cytosol)
   Genes: (Pseudomonas_E_iridis_S37_bc32__testmultiplegenomes.RAST.CDS.1662 or Pseudomonas_E_iridis_S37_bc32__testmultiplegenomes.RAST.CDS.3808) or Pseudomonas_E_iridis_S37_bc32__testmultiplegenomes.RAST.CDS.2506 or Pseudomonas_E_iridis_S37_bc32__testmultiplegenomes.RAST.CDS.3921

241. Gly Cys aminopeptidase, EC 3.4.11.2
   H2O + glycys ⇌ Glycine + L-Cysteine  (cytosol)
   Genes: (Pseudomonas_E_iridis_S37_bc32__testmultiplegenomes.RAST.CDS.3808 or Pseudomonas_E_iridis_S37_bc32__testmultiplegenomes.RAST.CDS.1662) or Pseudomonas_E_iridis_S37_bc32__testmultiplegenomes.RAST.CDS.2506 or Pseudomonas_E_iridis_S37_bc32__testmultiplegenomes.RAST.CDS.3921

242. Gly Leu aminopeptidase, EC 3.4.11.2
   H2O + Glycylleucine ⇌ Glycine + L-Leucine  (cytosol)
   Genes: (Pseudomonas_E_iridis_S37_bc32__testmultiplegenomes.RAST.CDS.3808 or Pseudomonas_E_iridis_S37_bc32__testmultiplegenomes.RAST.CDS.1662) or Pseudomonas_E_iridis_S37_bc32__testmultiplegenomes.RAST.CDS.2506 or Pseudomonas_E_iridis_S37_bc32__testmultiplegenomes.RAST.CDS.3921

243. Gly Phe aminopeptidase, EC 3.4.11.2
   H2O + Glycylphenylalanine ⇌ Glycine + L-Phenylalanine  (cytosol)
   Genes: (Pseudomonas_E_iridis_S37_bc32__testmultiplegenomes.RAST.CDS.3808 or Pseudomonas_E_iridis_S37_bc32__testmultiplegenomes.RAST.CDS.1662) or Pseudomonas_E_iridis_S37_bc32__testmultiplegenomes.RAST.CDS.2506 or Pseudomonas_E_iridis_S37_bc32__testmultiplegenomes.RAST.CDS.3921

244. Gly Try aminopeptidase, EC 3.4.11.2
   H2O + glytyr ⇌ Glycine + L-Tyrosine  (cytosol)
   Genes: (Pseudomonas_E_iridis_S37_bc32__testmultiplegenomes.RAST.CDS.1662 or Pseudomonas_E_iridis_S37_bc32__testmultiplegenomes.RAST.CDS.3808) or Pseudomonas_E_iridis_S37_bc32__testmultiplegenomes.RAST.CDS.2506 or Pseudomonas_E_iridis_S37_bc32__testmultiplegenomes.RAST.CDS.3921

245. L phenylalanine tetrahydrobiopterin oxygen oxidoreductase4 hydroxylating, EC 1.14.16.1
   O2 + L-Phenylalanine + Tetrahydrobiopterin → L-Tyrosine + Tetrahydrobiopterin-4a-carbinolamine  (cytosol)
   Genes: Pseudomonas_E_iridis_S37_bc32__testmultiplegenomes.RAST.CDS.3424

246. 4a hydroxytetrahydrobiopterin hydro lyase, EC 4.2.1.96
   Tetrahydrobiopterin-4a-carbinolamine ⇌ H2O + 6,7-Dihydrobiopterin  (cytosol)
   Genes: Pseudomonas_E_iridis_S37_bc32__testmultiplegenomes.RAST.CDS.3425

247. L methionine thioredoxin disulfide S oxidoreductase L methionine R S oxide forming, EC 1.8.4.14
   H2O + L-Methionine + Oxidized thioredoxin ⇌ Reduced thioredoxin + L-methionine-R-sulfoxide  (cytosol)
   Genes: Pseudomonas_E_iridis_S37_bc32__testmultiplegenomes.RAST.CDS.996

248. AMP sulfite thioredoxin disulfide oxidoreductaseadenosine 5 phosphosulfate forming, EC 1.8.4.10
   Adenosine 5'-phosphosulfate + Reduced thioredoxin → H+ + AMP + Sulfite + Oxidized thioredoxin  (cytosol)
   Genes: Pseudomonas_E_iridis_S37_bc32__testmultiplegenomes.RAST.CDS.3132

249. phosphoadenylyl sulfate reductase glutaredoxin, EC 1.8.4.8
   3'-Phosphoadenylyl sulfate + grxr ⇌ H+ + Adenosine 3',5'-bisphosphate + Sulfite + grxo  (cytosol)
   Genes: Pseudomonas_E_iridis_S37_bc32__testmultiplegenomes.RAST.CDS.4603

250. ribonucleoside diphosphate reductase GDP glutaredoxin
   GDP + grxr ⇌ H2O + DGDP + grxo  (cytosol)
   Genes: Pseudomonas_E_iridis_S37_bc32__testmultiplegenomes.RAST.CDS.4603

251. ribonucleoside diphosphate reductase UDP glutaredoxin
   UDP + grxr ⇌ H2O + DUDP + grxo  (cytosol)
   Genes: Pseudomonas_E_iridis_S37_bc32__testmultiplegenomes.RAST.CDS.4603

252. Adenosine 3 5 bisphosphate 3 phosphohydrolase, EC 3.1.3.7
   H2O + Adenosine 3',5'-bisphosphate → Phosphate + AMP  (cytosol)
   Genes: Pseudomonas_E_iridis_S37_bc32__testmultiplegenomes.RAST.CDS.4660

253. peptide methionine thioredoxin disulfide S oxidoreductase, EC 1.8.4.12
   H2O + Oxidized thioredoxin + peptmet_L ⇌ Reduced thioredoxin + peptmetox_L  (cytosol)
   Genes: Pseudomonas_E_iridis_S37_bc32__testmultiplegenomes.RAST.CDS.991

254. O3 acetyl L serine thiosulfate 2 amino 2 carboxyethyltransferase reducing L cysteine forming, EC 2.5.1.47, 2.5.1.49
   O-Acetyl-L-serine + Thiosulfate + Reduced thioredoxin → H+ + Acetate + L-Cysteine + Sulfite + Oxidized thioredoxin  (cytosol)
   Genes: Pseudomonas_E_iridis_S37_bc32__testmultiplegenomes.RAST.CDS.3516

255. hydrogen peroxide reductase thioredoxin, EC 1.11.1.-
   Hydrogen peroxide + Reduced thioredoxin → 2 H2O + Oxidized thioredoxin  (cytosol)
   Genes: Pseudomonas_E_iridis_S37_bc32__testmultiplegenomes.RAST.CDS.3553

256. hydrogen ferredoxin oxidoreductase, EC 1.12.7.2, 1.12.99.-
   2 H+ + 2 Reduced ferredoxin ⇌ Hydrogen + 2 Oxidized ferredoxin  (cytosol)
   Genes: Pseudomonas_E_iridis_S37_bc32__testmultiplegenomes.RAST.CDS.5065 or Pseudomonas_E_iridis_S37_bc32__testmultiplegenomes.RAST.CDS.1811 or Pseudomonas_E_iridis_S37_bc32__testmultiplegenomes.RAST.CDS.4158 or Pseudomonas_E_iridis_S37_bc32__testmultiplegenomes.RAST.CDS.4159

257. Ferredoxin NADP plus oxidoreductase, EC 1.18.1.2
   H+ + Nicotinamide adenine dinucleotide phosphate + Reduced ferredoxin → Nicotinamide adenine dinucleotide phosphate - reduced + Oxidized ferredoxin  (cytosol)
   Genes: Pseudomonas_E_iridis_S37_bc32__testmultiplegenomes.RAST.CDS.30 or Pseudomonas_E_iridis_S37_bc32__testmultiplegenomes.RAST.CDS.3720

258. protein dithiol NADP plus oxidoreductase, EC 1.8.1.8
   Nicotinamide adenine dinucleotide phosphate + prodthl ⇌ H+ + Nicotinamide adenine dinucleotide phosphate - reduced + prodslfd  (cytosol)
   Genes: Pseudomonas_E_iridis_S37_bc32__testmultiplegenomes.RAST.CDS.1041 or Pseudomonas_E_iridis_S37_bc32__testmultiplegenomes.RAST.CDS.6343

259. 3 hydroxyacyl acyl carrier protein dehydratase n C12 1, EC 4.2.1.61
   (R)-3-hydroxy-cis-dodec-5-enoyl-[acyl-carrier protein] ⇌ H2O + Trans-3-cis-5-dodecenoyl-[acyl-carrier protein]  (cytosol)
   Genes: Pseudomonas_E_iridis_S37_bc32__testmultiplegenomes.RAST.CDS.757 or Pseudomonas_E_iridis_S37_bc32__testmultiplegenomes.RAST.CDS.3795

260. 3 hydroxyacyl acyl carrier protein dehydratase n C14 1, EC 4.2.1.61
   (R)-3-hydroxy-cis-myristol-7-eoyl-[acyl-carrier protein] ⇌ H2O + Trans-3-cis-7-myristoleoyl-[acyl-carrier protein]  (cytosol)
   Genes: Pseudomonas_E_iridis_S37_bc32__testmultiplegenomes.RAST.CDS.3795 or Pseudomonas_E_iridis_S37_bc32__testmultiplegenomes.RAST.CDS.757

261. 3 hydroxyacyl acyl carrier protein dehydratase n C16 1, EC 4.2.1.61
   (R)-3-hydroxy-cis-palm-9-eoyl-[acyl-carrier protein] ⇌ H2O + Trans-3-cis-9-palmitoleoyl-[acyl-carrier protein]  (cytosol)
   Genes: Pseudomonas_E_iridis_S37_bc32__testmultiplegenomes.RAST.CDS.757

262. 3 hydroxyacyl acyl carrier protein dehydratase n C18 1, EC 4.2.1.61
   (R)-3-hydroxy-cis-vacc-11-enoyl-[acyl-carrier protein] ⇌ H2O + Trans-3-cis-11-vacceoyl-[acyl-carrier protein]  (cytosol)
   Genes: Pseudomonas_E_iridis_S37_bc32__testmultiplegenomes.RAST.CDS.757

263. 3 hydroxyacyl acyl carrier protein dehydratase n C4 0, EC 4.2.1.58
   (3R)-3-Hydroxyacyl-[acyl-carrier protein] ⇌ H2O + But-2-enoyl-[acyl-carrier protein]  (cytosol)
   Genes: Pseudomonas_E_iridis_S37_bc32__testmultiplegenomes.RAST.CDS.757

264. N Acetyl D glucosamineanhydrousN Acetylmuramyl tripeptide amidase periplasm
   H2O + N-Acetyl-D-glucosamine(anhydrous)N-Acetylmuramyl-tripeptide ⇌ L-alanine-D-glutamate-meso-2,6-diaminoheptanedioate + N-Acetyl-D-glucosamine(anhydrous)N-Acetylmuramic acid  (cytosol)
   Genes: (Pseudomonas_E_iridis_S37_bc32__testmultiplegenomes.RAST.CDS.4136 or Pseudomonas_E_iridis_S37_bc32__testmultiplegenomes.RAST.CDS.4866) or (Pseudomonas_E_iridis_S37_bc32__testmultiplegenomes.RAST.CDS.4404 or Pseudomonas_E_iridis_S37_bc32__testmultiplegenomes.RAST.CDS.4866)

265. anhydrous N Acetylmuramyl tripeptide amidase
   H2O + 1,6-anhydrous-N-Acetylmuramyl-tripeptide ⇌ L-alanine-D-glutamate-meso-2,6-diaminoheptanedioate + 1,6-anhydrous-N-Acetylmuramate  (cytosol)
   Genes: (Pseudomonas_E_iridis_S37_bc32__testmultiplegenomes.RAST.CDS.4866 or Pseudomonas_E_iridis_S37_bc32__testmultiplegenomes.RAST.CDS.4136) or (Pseudomonas_E_iridis_S37_bc32__testmultiplegenomes.RAST.CDS.4404 or Pseudomonas_E_iridis_S37_bc32__testmultiplegenomes.RAST.CDS.4866)

266. anhydrous N Acetylmuramyl tetrapeptide amidase
   H2O + 1,6-anhydrous-N-Acetylmuramyl-tetrapeptide ⇌ 1,6-anhydrous-N-Acetylmuramate + L-alanine-D-glutamate-meso-2,6-diaminoheptanedioate-D-alanine  (cytosol)
   Genes: (Pseudomonas_E_iridis_S37_bc32__testmultiplegenomes.RAST.CDS.4136 or Pseudomonas_E_iridis_S37_bc32__testmultiplegenomes.RAST.CDS.4866) or (Pseudomonas_E_iridis_S37_bc32__testmultiplegenomes.RAST.CDS.4866 or Pseudomonas_E_iridis_S37_bc32__testmultiplegenomes.RAST.CDS.4404)

267. UDP N acetylmuramate L alanyl gamma D glutamyl meso diaminopimelate D alanine ligase
   ATP + UDP-N-acetylmuramate + L-alanine-D-glutamate-meso-2,6-diaminoheptanedioate-D-alanine → H+ + ADP + Phosphate + UDP-N-acetylmuramoyl-L-alanyl-D-gamma-glutamyl-meso-2,6-diaminopimelate-D-alanine  (cytosol)
   Genes: Pseudomonas_E_iridis_S37_bc32__testmultiplegenomes.RAST.CDS.5741

268. UDP N acetylmuramoyl L alanyl D gamma glutamyl meso 2 6 diaminopimelate D alanine L D carboxypeptidase
   H2O + UDP-N-acetylmuramoyl-L-alanyl-D-gamma-glutamyl-meso-2,6-diaminopimelate-D-alanine ⇌ D-Alanine + UDP-N-acetylmuramoyl-L-alanyl-D-gamma-glutamyl-meso-2,6-diaminopimelate  (cytosol)
   Genes: Pseudomonas_E_iridis_S37_bc32__testmultiplegenomes.RAST.CDS.5768

269. murein D D carboxypeptidase murein5px4p periplasm, EC 3.4.16.4
   H2O + Two disacharide linked murein units, pentapeptide crosslinked tetrapeptide (A2pm->D-ala) (middle of chain) ⇌ D-Alanine + Two disacharide linked murein units, tetrapeptide corsslinked tetrapeptide (A2pm->D-ala) (middle of chain)  (cytosol)
   Genes: Pseudomonas_E_iridis_S37_bc32__testmultiplegenomes.RAST.CDS.2073 or Pseudomonas_E_iridis_S37_bc32__testmultiplegenomes.RAST.CDS.3095 or Pseudomonas_E_iridis_S37_bc32__testmultiplegenomes.RAST.CDS.5763

270. murein D D carboxypeptidase murein5p4p periplasm, EC 3.4.16.4
   H2O + Two linked disacharide pentapeptide and tetrapeptide murein units (uncrosslinked, middle of chain) ⇌ D-Alanine + Two linked disacharide tetrapeptide murein units (uncrosslinked, middle of chain)  (cytosol)
   Genes: Pseudomonas_E_iridis_S37_bc32__testmultiplegenomes.RAST.CDS.3095 or Pseudomonas_E_iridis_S37_bc32__testmultiplegenomes.RAST.CDS.2073 or Pseudomonas_E_iridis_S37_bc32__testmultiplegenomes.RAST.CDS.5763

271. 1 6 anhydrous N Acetylmuramate kinase
   ATP + H2O + 1,6-anhydrous-N-Acetylmuramate → ADP + N-acetylmuramate 6-phosphate  (cytosol)
   Genes: Pseudomonas_E_iridis_S37_bc32__testmultiplegenomes.RAST.CDS.5625

272. 4 amino 2 methyl 5 phosphomethylpyrimidine synthetase
   H2O + Nicotinamide adenine dinucleotide + 5-amino-1-(5-phospho-D-ribosyl)imidazole ⇌ 4 H+ + Nicotinamide adenine dinucleotide - reduced + 2 Formate + 4-Amino-2-methyl-5-phosphomethylpyrimidine  (cytosol)
   Genes: Pseudomonas_E_iridis_S37_bc32__testmultiplegenomes.RAST.CDS.4439

273. P1 P5 bis5 adenosylpentaphosphate nucleotidohydrolase ATP forming, EC 3.6.1.61
   H2O + P1,P5-Bis(5'-adenosyl) pentaphosphate ⇌ ATP + ADP  (cytosol)
   Genes: Pseudomonas_E_iridis_S37_bc32__testmultiplegenomes.RAST.CDS.5584

274. diacylglycerol kinase n C12 0, EC 2.7.1.107
   ATP + 1,2-Diacyl-sn-glycerol (didodecanoyl, n-C12:0) → ADP + 1,2-didodecanoyl-sn-glycerol 3-phosphate  (cytosol)
   Genes: Pseudomonas_E_iridis_S37_bc32__testmultiplegenomes.RAST.CDS.3722

275. CDP diacylglycerol synthetase n C12 0, EC 2.7.7.41
   CTP + 1,2-didodecanoyl-sn-glycerol 3-phosphate → H+ + Diphosphate + CDP-1,2-didodecanoylglycerol  (cytosol)
   Genes: Pseudomonas_E_iridis_S37_bc32__testmultiplegenomes.RAST.CDS.3801

276. diacylglycerol kinase n C14 0, EC 2.7.1.107
   ATP + 1,2-Diacyl-sn-glycerol (ditetradecanoyl, n-C14:0) → ADP + 1,2-ditetradecanoyl-sn-glycerol 3-phosphate  (cytosol)
   Genes: Pseudomonas_E_iridis_S37_bc32__testmultiplegenomes.RAST.CDS.3722

277. diacylglycerol kinase n C14 1, EC 2.7.1.107
   ATP + 1,2-Diacyl-sn-glycerol (ditetradec-7-enoyl, n-C14:1) → ADP + 1,2-ditetradec-7-enoyl-sn-glycerol 3-phosphate  (cytosol)
   Genes: Pseudomonas_E_iridis_S37_bc32__testmultiplegenomes.RAST.CDS.3722

278. CDP diacylglycerol synthetase n C14 1, EC 2.7.7.41
   CTP + 1,2-ditetradec-7-enoyl-sn-glycerol 3-phosphate → H+ + Diphosphate + CDP-1,2-ditetradec-7-enoylglycerol  (cytosol)
   Genes: Pseudomonas_E_iridis_S37_bc32__testmultiplegenomes.RAST.CDS.3801

279. diacylglycerol kinase n C16 0, EC 2.7.1.107
   ATP + 1,2-Diacyl-sn-glycerol (dihexadecanoyl, n-C16:0) → ADP + 1,2-dihexadecanoyl-sn-glycerol 3-phosphate  (cytosol)
   Genes: Pseudomonas_E_iridis_S37_bc32__testmultiplegenomes.RAST.CDS.3722

280. CDP diacylglycerol synthetase n C16 0, EC 2.7.7.41
   CTP + 1,2-dihexadecanoyl-sn-glycerol 3-phosphate → H+ + Diphosphate + CDP-1,2-dihexadecanoylglycerol  (cytosol)
   Genes: Pseudomonas_E_iridis_S37_bc32__testmultiplegenomes.RAST.CDS.3801

281. diacylglycerol kinase n C16 1, EC 2.7.1.107
   ATP + 1,2-Diacyl-sn-glycerol (dihexadec-9-enoyl, n-C16:1) → ADP + 1,2-dihexadec-9-enoyl-sn-glycerol 3-phosphate  (cytosol)
   Genes: Pseudomonas_E_iridis_S37_bc32__testmultiplegenomes.RAST.CDS.3722

282. CDP diacylglycerol synthetase n C16 1, EC 2.7.7.41
   CTP + 1,2-dihexadec-9-enoyl-sn-glycerol 3-phosphate → H+ + Diphosphate + CDP-1,2-dihexadec-9-enoylglycerol  (cytosol)
   Genes: Pseudomonas_E_iridis_S37_bc32__testmultiplegenomes.RAST.CDS.3801

283. diacylglycerol kinase n C18 0, EC 2.7.1.107
   ATP + 1,2-Diacyl-sn-glycerol (dioctadecanoyl, n-C18:0) → ADP + 1,2-dioctadecanoyl-sn-glycerol 3-phosphate  (cytosol)
   Genes: Pseudomonas_E_iridis_S37_bc32__testmultiplegenomes.RAST.CDS.3722

284. RXN0 382c, EC 2.7.1.-
   ATP + 1-deoxy-D-xylulose → H+ + ADP + 1-deoxy-D-xylulose 5-phosphate  (cytosol)
   Genes: Pseudomonas_E_iridis_S37_bc32__testmultiplegenomes.RAST.CDS.1923

285. fatty acid CoA thioesterase tetradecenoate
   H2O + Tetradecenoyl-CoA;(2E)-Tetradecenoyl-CoA → 2 H+ + Coenzyme A + Tetradecenoate (n-C14:1)  (cytosol)
   Genes: Pseudomonas_E_iridis_S37_bc32__testmultiplegenomes.RAST.CDS.9

286. RXN 13418c, EC 1.14.14.5
   O2 + Reduced FMN + Isethionic acid → H2O + H+ + FMN + Sulfite + Glycolaldehyde  (cytosol)
   Genes: Pseudomonas_E_iridis_S37_bc32__testmultiplegenomes.RAST.CDS.5310

287. FMNH2 dependent monooxygenase ethanesulfonate
   O2 + Reduced FMN + Ethanesulfonate → H2O + H+ + FMN + Acetaldehyde + Sulfite  (cytosol)
   Genes: Pseudomonas_E_iridis_S37_bc32__testmultiplegenomes.RAST.CDS.5310

288. FMNH2 dependent monooxygenase butanesulfonate, EC 1.14.14.5
   O2 + Reduced FMN + Butanesulfonate → H2O + H+ + FMN + Sulfite + Butanal  (cytosol)
   Genes: Pseudomonas_E_iridis_S37_bc32__testmultiplegenomes.RAST.CDS.5310

289. FMNH2 dependent monooxygenase sulfoacetate
   O2 + Reduced FMN + Sulfoacetate → H2O + H+ + Glyoxylate + FMN + Sulfite  (cytosol)
   Genes: Pseudomonas_E_iridis_S37_bc32__testmultiplegenomes.RAST.CDS.5310

290. enterobactin FeIII binding spontaneous
   Enterochelin + Iron (Fe3+) → Fe-enterobactin  (extracellular space)
   Genes: unknown gene

291. Glycolate oxidase
   Glycolate + Ubiquinone-8 → Glyoxylate + Ubiquinol-8  (cytosol)
   Genes: (Pseudomonas_E_iridis_S37_bc32__testmultiplegenomes.RAST.CDS.2696 or Pseudomonas_E_iridis_S37_bc32__testmultiplegenomes.RAST.CDS.2695) and Pseudomonas_E_iridis_S37_bc32__testmultiplegenomes.RAST.CDS.2697 and Pseudomonas_E_iridis_S37_bc32__testmultiplegenomes.RAST.CDS.2694

292. Gp4G hydrolase
   H2O + gppppg ⇌ 2 GDP  (cytosol)
   Genes: Pseudomonas_E_iridis_S37_bc32__testmultiplegenomes.RAST.CDS.5584

293. LPS heptose kinase I LPS core synthesis
   ATP + Heptosyl-heptosyl-kdo2-lipidA → 4 H+ + ADP + Phospho-heptosyl-heptosyl-kdo2-lipidA  (cytosol)
   Genes: Pseudomonas_E_iridis_S37_bc32__testmultiplegenomes.RAST.CDS.4462

294. heptosyltransferase III LPS core synthesis
   ADP-L-glycero-D-manno-heptose + Phospho-heptosyl-heptosyl-kdo2-lipidA → ADP + Heptosyl-phospho-heptosyl-heptosyl-kdo2-lipidA  (cytosol)
   Genes: unknown gene

295. LPS heptose kinase II LPS core synthesis
   ATP + Heptosyl-phospho-heptosyl-heptosyl-kdo2-lipidA → H+ + ADP + Phospho-heptosyl-phospho-heptosyl-heptosyl-kdo2-lipidA  (cytosol)
   Genes: unknown gene

296. 3 deoxy D manno octulosonic acid transferase III LPS core biosynthesis
   CMP-3-deoxy-D-manno-octulosonate + Phospho-heptosyl-phospho-heptosyl-heptosyl-kdo2-lipidA → H+ + CMP + Kdo-phospho-heptosyl-phospho-heptosyl-heptosyl-kdo2-lipidA  (cytosol)
   Genes: unknown gene

297. rhamnosyltransferase I LPS core biosynthesis
   4 H+ + DTDP-L-rhamnose + Kdo-phospho-heptosyl-phospho-heptosyl-heptosyl-kdo2-lipidA → DTDP + Inner core oligosaccharide lipid A (E coli)  (cytosol)
   Genes: unknown gene

298. glucosyltransferase I LPS core synthesis
   UDPglucose + Inner core oligosaccharide lipid A (E coli) → 4 H+ + UDP + Glucosyl-inner core oligosaccharide lipid A  (cytosol)
   Genes: unknown gene

299. galactosyltransferase I LPS core synthesis
   UDPglucose + Glucosyl-inner core oligosaccharide lipid A → UDP + Galactosyl-glucosyl-inner core oligosaccharide lipid A  (cytosol)
   Genes: unknown gene

300. glucosyltransferase II LPS core synthesis
   UDPglucose + Galactosyl-glucosyl-inner core oligosaccharide lipid A → UDP + Glucosyl-galactosyl-glucosyl-inner core oligosaccharide lipid A  (cytosol)
   Genes: unknown gene

301. glucosyltransferase III LPS core synthesis
   UDPglucose + Glucosyl-galactosyl-glucosyl-inner core oligosaccharide lipid A → UDP + Glucosyl-glucosyl-galactosyl-glucosyl-inner core oligosaccharide lipid A  (cytosol)
   Genes: unknown gene

302. heptosyltransferase IV LPS core synthesis
   ADP-L-glycero-D-manno-heptose + Glucosyl-glucosyl-galactosyl-glucosyl-inner core oligosaccharide lipid A → ADP + Core oligosaccharide lipid A  (cytosol)
   Genes: unknown gene

303. Lysophospholipase L2 2 acylglycerophosphotidate n C14 1, EC 3.1.1.5
   H2O + 2-tetradec-7-enoyl-sn-glycerol 3-phosphate → 2 H+ + Glycerol 3-phosphate + Tetradecenoate (n-C14:1)  (cytosol)
   Genes: Pseudomonas_E_iridis_S37_bc32__testmultiplegenomes.RAST.CDS.605 or Pseudomonas_E_iridis_S37_bc32__testmultiplegenomes.RAST.CDS.5326

304. Lysophospholipase L2 2 acylglycerophosphoethanolamine n C14 1, EC 3.1.1.5
   H2O + 2-Acyl-sn-glycero-3-phosphoethanolamine (n-C14:1) → H+ + Sn-Glycero-3-phosphoethanolamine + Tetradecenoate (n-C14:1)  (cytosol)
   Genes: Pseudomonas_E_iridis_S37_bc32__testmultiplegenomes.RAST.CDS.5326 or Pseudomonas_E_iridis_S37_bc32__testmultiplegenomes.RAST.CDS.605

305. Lysophospholipase L2 2 acylglycerophosphoglycerol n C14 1, EC 3.1.1.5
   H2O + 2-Acyl-sn-glycero-3-phosphoglycerol (n-C14:1) → H+ + Tetradecenoate (n-C14:1) + Glycerophosphoglycerol  (cytosol)
   Genes: Pseudomonas_E_iridis_S37_bc32__testmultiplegenomes.RAST.CDS.5326 or Pseudomonas_E_iridis_S37_bc32__testmultiplegenomes.RAST.CDS.605

306. murein D D endopeptidase murein4px4px4p periplasm
   H2O + Three disacharide linked murein units (tetrapeptide crosslinked tetrapeptide (A2pm->D-ala) & tetrapeptide corsslinked tetrapeptide (A2pm->D-ala)) (middle of chain) ⇌ Three disacharide linked murein units (tetrapeptide crosslinked tetrapeptide (A2pm->D-ala), one uncrosslinked tetrapaptide) (middle of chain)  (cytosol)
   Genes: Pseudomonas_E_iridis_S37_bc32__testmultiplegenomes.RAST.CDS.5763 or Pseudomonas_E_iridis_S37_bc32__testmultiplegenomes.RAST.CDS.2073 or Pseudomonas_E_iridis_S37_bc32__testmultiplegenomes.RAST.CDS.3095

307. Maltodextrin phosphorylase maltohexaose
   Phosphate + Maltohexaose ⇌ D-Glucose 1-phosphate + Maltopentaose  (cytosol)
   Genes: Pseudomonas_E_iridis_S37_bc32__testmultiplegenomes.RAST.CDS.4590

308. Maltodextrin phosphorylase maltopentaose
   Phosphate + Maltopentaose ⇌ D-Glucose 1-phosphate + Maltotetraose  (cytosol)
   Genes: Pseudomonas_E_iridis_S37_bc32__testmultiplegenomes.RAST.CDS.4590

309. RXN0 5107c, EC 3.6.1.-
   H2O + DTTP → 2 H+ + Diphosphate + DTMP  (cytosol)
   Genes: Pseudomonas_E_iridis_S37_bc32__testmultiplegenomes.RAST.CDS.752

310. polyphosphate kinase, EC 2.7.4.1
   ATP + Phosphate ⇌ ADP + Diphosphate  (cytosol)
   Genes: Pseudomonas_E_iridis_S37_bc32__testmultiplegenomes.RAST.CDS.5265

311. Sulfate adenyltransferase
   ATP + H2O + GTP + Sulfate → H+ + Phosphate + Diphosphate + GDP + Adenosine 5'-phosphosulfate  (cytosol)
   Genes: Pseudomonas_E_iridis_S37_bc32__testmultiplegenomes.RAST.CDS.4044 and Pseudomonas_E_iridis_S37_bc32__testmultiplegenomes.RAST.CDS.4045

312. Guanylate kinase
   H+ + GMP + DATP ⇌ GDP + DADP  (cytosol)
   Genes: Pseudomonas_E_iridis_S37_bc32__testmultiplegenomes.RAST.CDS.5132

313. NAD kinase dTTP, EC 2.7.1.23
   Nicotinamide adenine dinucleotide + DTTP → H+ + Nicotinamide adenine dinucleotide phosphate + DTDP  (cytosol)
   Genes: Pseudomonas_E_iridis_S37_bc32__testmultiplegenomes.RAST.CDS.2511

314. succinate dehyrdogenase
   Flavin adenine dinucleotide reduced + Ubiquinone-8 → H+ + Flavin adenine dinucleotide oxidized + Ubiquinol-8  (cytosol)
   Genes: Pseudomonas_E_iridis_S37_bc32__testmultiplegenomes.RAST.CDS.3304 or Pseudomonas_E_iridis_S37_bc32__testmultiplegenomes.RAST.CDS.3303

315. isoheptadecanoyl Diacylglycerol kinase, EC 2.7.1.107
   ATP + 12dihdglyc ⇌ ADP + pai17  (cytosol)
   Genes: Pseudomonas_E_iridis_S37_bc32__testmultiplegenomes.RAST.CDS.3722

316. isoheptadecanoyl phosphatidate cytidylyltransferase, EC 2.7.7.41
   CTP + pai17 → H+ + Diphosphate + cdpdihpdecg  (cytosol)
   Genes: Pseudomonas_E_iridis_S37_bc32__testmultiplegenomes.RAST.CDS.3801

317. anteisoheptadecanoyl Diacylglycerol kinase, EC 2.7.1.107
   ATP + 12daihdglyc ⇌ ADP + paai17  (cytosol)
   Genes: Pseudomonas_E_iridis_S37_bc32__testmultiplegenomes.RAST.CDS.3722

318. anteisoheptadecanoyl phosphatidate cytidylyltransferase, EC 2.7.7.41
   CTP + paai17 → H+ + Diphosphate + cdpdaihpdecg  (cytosol)
   Genes: Pseudomonas_E_iridis_S37_bc32__testmultiplegenomes.RAST.CDS.3801

319. isotetradecanoyl Diacylglycerol kinase, EC 2.7.1.107
   ATP + 12ditdglyc ⇌ ADP + pai14  (cytosol)
   Genes: Pseudomonas_E_iridis_S37_bc32__testmultiplegenomes.RAST.CDS.3722

320. isotetradecanoyl phosphatidate cytidylyltransferase, EC 2.7.7.41
   CTP + pai14 → H+ + Diphosphate + cdpditdecg  (cytosol)
   Genes: Pseudomonas_E_iridis_S37_bc32__testmultiplegenomes.RAST.CDS.3801

321. isopentadecanoyl Diacylglycerol kinase, EC 2.7.1.107
   ATP + 12dipdglyc ⇌ ADP + pai15  (cytosol)
   Genes: Pseudomonas_E_iridis_S37_bc32__testmultiplegenomes.RAST.CDS.3722

322. isopentadecanoyl phosphatidate cytidylyltransferase, EC 2.7.7.41
   CTP + pai15 → H+ + Diphosphate + cdpdipdecg  (cytosol)
   Genes: Pseudomonas_E_iridis_S37_bc32__testmultiplegenomes.RAST.CDS.3801

323. anteisopentadecanoyl Diacylglycerol kinase, EC 2.7.1.107
   ATP + 12daipdglyc ⇌ ADP + paai15  (cytosol)
   Genes: Pseudomonas_E_iridis_S37_bc32__testmultiplegenomes.RAST.CDS.3722

324. anteisopentadecanoyl phosphatidate cytidylyltransferase, EC 2.7.7.41
   CTP + paai15 → H+ + Diphosphate + cdpdaipdecg  (cytosol)
   Genes: Pseudomonas_E_iridis_S37_bc32__testmultiplegenomes.RAST.CDS.3801

325. isohexadecanoyl Diacylglycerol kinase, EC 2.7.1.107
   ATP + 12dixdglyc → ADP + pai16  (cytosol)
   Genes: Pseudomonas_E_iridis_S37_bc32__testmultiplegenomes.RAST.CDS.3722

326. isohexadecanoyl phosphatidate cytidylyltransferase, EC 2.7.7.41
   CTP + pai16 → H+ + Diphosphate + cdpdihdecg  (cytosol)
   Genes: Pseudomonas_E_iridis_S37_bc32__testmultiplegenomes.RAST.CDS.3801

327. palmitoyl lipoteichoic acid synthesis n24 linked N acetylglucosamine substituted, EC 2.7.8.-
   24 UDP-N-acetyl-D-glucosamine + palmtca1 ⇌ 24 UDP + palmtcaacgam  (cytosol)
   Genes: Pseudomonas_E_iridis_S37_bc32__testmultiplegenomes.RAST.CDS.918

328. myristoyl lipoteichoic acid synthesis n24 linked N acetylglucosamine substituted, EC 2.7.8.-
   24 UDP-N-acetyl-D-glucosamine + myrstca1 ⇌ 24 UDP + myrstcaacgam  (cytosol)
   Genes: Pseudomonas_E_iridis_S37_bc32__testmultiplegenomes.RAST.CDS.918

329. stearoyl lipoteichoic acid synthesis n24 linked N acetylglucosamine substituted, EC 2.7.8.-
   24 UDP-N-acetyl-D-glucosamine + sttca1 ⇌ 24 UDP + sttcaacgam  (cytosol)
   Genes: Pseudomonas_E_iridis_S37_bc32__testmultiplegenomes.RAST.CDS.918

330. isotetradecanoyl lipoteichoic acid synthesis n24 linked N acetylglucosamine substituted, EC 2.7.8.-
   24 UDP-N-acetyl-D-glucosamine + i14tca1 ⇌ 24 UDP + i14tcaacgam  (cytosol)
   Genes: Pseudomonas_E_iridis_S37_bc32__testmultiplegenomes.RAST.CDS.918

331. isopentadecanoyl lipoteichoic acid synthesis n24 linked N acetylglucosamine substituted, EC 2.7.8.-
   24 UDP-N-acetyl-D-glucosamine + i15tca1 ⇌ 24 UDP + i15tcaacgam  (cytosol)
   Genes: Pseudomonas_E_iridis_S37_bc32__testmultiplegenomes.RAST.CDS.918

332. anteisopentadecanoyl lipoteichoic acid synthesis n24 linked N acetylglucosamine substituted, EC 2.7.8.-
   24 UDP-N-acetyl-D-glucosamine + ai15tca1 ⇌ 24 UDP + ai15tcaacgam  (cytosol)
   Genes: Pseudomonas_E_iridis_S37_bc32__testmultiplegenomes.RAST.CDS.918

333. isohexadecanoyl lipoteichoic acid synthesis n24 linked N acetylglucosamine substituted, EC 2.7.8.-
   24 UDP-N-acetyl-D-glucosamine + i16tca1 ⇌ 24 UDP + i16tcaacgam  (cytosol)
   Genes: Pseudomonas_E_iridis_S37_bc32__testmultiplegenomes.RAST.CDS.918

334. 2 succinyl 6 hydroxy 2 4 cyclohexadiene 1 carboxylate synthase
   Succinic semialdehyde + Isochorismate → Pyruvate + 2-Succinyl-6-hydroxy-2,4-cyclohexadiene-1-carboxylate  (cytosol)
   Genes: unknown gene

335. 4 phosphonooxythreonine NAD oxidoreductase, EC 1.1.1.262
   Nicotinamide adenine dinucleotide + O-Phospho-4-hydroxy-L-threonine → CO2 + Nicotinamide adenine dinucleotide - reduced + 3a2opp  (cytosol)
   Genes: Pseudomonas_E_iridis_S37_bc32__testmultiplegenomes.RAST.CDS.5587

336. Methyltransferase, EC 2.1.1.-
   S-Adenosyl-L-methionine + thglu → H+ + S-Adenosyl-L-homocysteine + 5mthglu  (cytosol)
   Genes: Pseudomonas_E_iridis_S37_bc32__testmultiplegenomes.RAST.CDS.398

337. R05611, EC 2.5.1.-
   Isopentenyl diphosphate + All-trans-Heptaprenyl diphosphate → H+ + Diphosphate + All-trans-Octaprenyl diphosphate  (cytosol)
   Genes: unknown gene

338. malonate carboxy lyase biotin independentbiotin dependent, EC 4.1.1.88, 4.1.1.89
   H+ + Malonate; propanedioate → CO2 + Acetate  (cytosol)
   Genes: Pseudomonas_E_iridis_S37_bc32__testmultiplegenomes.RAST.CDS.5425 or Pseudomonas_E_iridis_S37_bc32__testmultiplegenomes.RAST.CDS.5422 or Pseudomonas_E_iridis_S37_bc32__testmultiplegenomes.RAST.CDS.5424 or Pseudomonas_E_iridis_S37_bc32__testmultiplegenomes.RAST.CDS.5426

339. methionyl aminopeptidase
   H2O + Glycylproline → Glycine + L-Proline  (cytosol)
   Genes: (Pseudomonas_E_iridis_S37_bc32__testmultiplegenomes.RAST.CDS.3808 or Pseudomonas_E_iridis_S37_bc32__testmultiplegenomes.RAST.CDS.1662) or Pseudomonas_E_iridis_S37_bc32__testmultiplegenomes.RAST.CDS.2506 or Pseudomonas_E_iridis_S37_bc32__testmultiplegenomes.RAST.CDS.3921

340. proline oxidase, EC 1.5.1.2
   L-Proline + Ubiquinone-8 → H+ + 1-Pyrroline-5-carboxylate + Ubiquinol-8  (cytosol)
   Genes: Pseudomonas_E_iridis_S37_bc32__testmultiplegenomes.RAST.CDS.4481

341. RXN0 6979c, EC 3.4.13.18
   H2O + L alaninylleucine → L-Alanine + L-Leucine  (cytosol)
   Genes: (Pseudomonas_E_iridis_S37_bc32__testmultiplegenomes.RAST.CDS.3808 or Pseudomonas_E_iridis_S37_bc32__testmultiplegenomes.RAST.CDS.1662) or Pseudomonas_E_iridis_S37_bc32__testmultiplegenomes.RAST.CDS.2506 or Pseudomonas_E_iridis_S37_bc32__testmultiplegenomes.RAST.CDS.3921

342. Protein biosynthesis
   → proteinsynth  (cytosol)
   Genes: (Pseudomonas_E_iridis_S37_bc32__testmultiplegenomes.RAST.CDS.3849 and Pseudomonas_E_iridis_S37_bc32__testmultiplegenomes.RAST.CDS.5641 and Pseudomonas_E_iridis_S37_bc32__testmultiplegenomes.RAST.CDS.5664 and Pseudomonas_E_iridis_S37_bc32__testmultiplegenomes.RAST.CDS.2937 and Pseudomonas_E_iridis_S37_bc32__testmultiplegenomes.RAST.CDS.5651 and Pseudomonas_E_iridis_S37_bc32__testmultiplegenomes.RAST.CDS.3806 and Pseudomonas_E_iridis_S37_bc32__testmultiplegenomes.RAST.CDS.5657 and Pseudomonas_E_iridis_S37_bc32__testmultiplegenomes.RAST.CDS.678 and Pseudomonas_E_iridis_S37_bc32__testmultiplegenomes.RAST.CDS.334 and Pseudomonas_E_iridis_S37_bc32__testmultiplegenomes.RAST.CDS.3886 and Pseudomonas_E_iridis_S37_bc32__testmultiplegenomes.RAST.CDS.4915 and Pseudomonas_E_iridis_S37_bc32__testmultiplegenomes.RAST.CDS.4914 and Pseudomonas_E_iridis_S37_bc32__testmultiplegenomes.RAST.CDS.5668 and Pseudomonas_E_iridis_S37_bc32__testmultiplegenomes.RAST.CDS.5654 and Pseudomonas_E_iridis_S37_bc32__testmultiplegenomes.RAST.CDS.5669 and Pseudomonas_E_iridis_S37_bc32__testmultiplegenomes.RAST.CDS.3925 and Pseudomonas_E_iridis_S37_bc32__testmultiplegenomes.RAST.CDS.5660 and Pseudomonas_E_iridis_S37_bc32__testmultiplegenomes.RAST.CDS.233 and Pseudomonas_E_iridis_S37_bc32__testmultiplegenomes.RAST.CDS.1364 and (Pseudomonas_E_iridis_S37_bc32__testmultiplegenomes.RAST.CDS.5774 or Pseudomonas_E_iridis_S37_bc32__testmultiplegenomes.RAST.CDS.5773) and Pseudomonas_E_iridis_S37_bc32__testmultiplegenomes.RAST.CDS.5636 and Pseudomonas_E_iridis_S37_bc32__testmultiplegenomes.RAST.CDS.5665 and Pseudomonas_E_iridis_S37_bc32__testmultiplegenomes.RAST.CDS.5648 and Pseudomonas_E_iridis_S37_bc32__testmultiplegenomes.RAST.CDS.5662 and Pseudomonas_E_iridis_S37_bc32__testmultiplegenomes.RAST.CDS.223 and Pseudomonas_E_iridis_S37_bc32__testmultiplegenomes.RAST.CDS.4540 and Pseudomonas_E_iridis_S37_bc32__testmultiplegenomes.RAST.CDS.5637 and Pseudomonas_E_iridis_S37_bc32__testmultiplegenomes.RAST.CDS.62 and Pseudomonas_E_iridis_S37_bc32__testmultiplegenomes.RAST.CDS.4385 and Pseudomonas_E_iridis_S37_bc32__testmultiplegenomes.RAST.CDS.5649 and Pseudomonas_E_iridis_S37_bc32__testmultiplegenomes.RAST.CDS.2933 and Pseudomonas_E_iridis_S37_bc32__testmultiplegenomes.RAST.CDS.5647 and Pseudomonas_E_iridis_S37_bc32__testmultiplegenomes.RAST.CDS.5627 and Pseudomonas_E_iridis_S37_bc32__testmultiplegenomes.RAST.CDS.61 and (Pseudomonas_E_iridis_S37_bc32__testmultiplegenomes.RAST.CDS.4087 or Pseudomonas_E_iridis_S37_bc32__testmultiplegenomes.RAST.CDS.3998) and Pseudomonas_E_iridis_S37_bc32__testmultiplegenomes.RAST.CDS.5574 and Pseudomonas_E_iridis_S37_bc32__testmultiplegenomes.RAST.CDS.5663 and (Pseudomonas_E_iridis_S37_bc32__testmultiplegenomes.RAST.CDS.2991 or Pseudomonas_E_iridis_S37_bc32__testmultiplegenomes.RAST.CDS.2992) and Pseudomonas_E_iridis_S37_bc32__testmultiplegenomes.RAST.CDS.5667 and Pseudomonas_E_iridis_S37_bc32__testmultiplegenomes.RAST.CDS.544 and Pseudomonas_E_iridis_S37_bc32__testmultiplegenomes.RAST.CDS.5642 and Pseudomonas_E_iridis_S37_bc32__testmultiplegenomes.RAST.CDS.3889 and Pseudomonas_E_iridis_S37_bc32__testmultiplegenomes.RAST.CDS.4538 and Pseudomonas_E_iridis_S37_bc32__testmultiplegenomes.RAST.CDS.5147 and Pseudomonas_E_iridis_S37_bc32__testmultiplegenomes.RAST.CDS.4906 and Pseudomonas_E_iridis_S37_bc32__testmultiplegenomes.RAST.CDS.5670 and Pseudomonas_E_iridis_S37_bc32__testmultiplegenomes.RAST.CDS.5655 and Pseudomonas_E_iridis_S37_bc32__testmultiplegenomes.RAST.CDS.4387 and Pseudomonas_E_iridis_S37_bc32__testmultiplegenomes.RAST.CDS.5656 and Pseudomonas_E_iridis_S37_bc32__testmultiplegenomes.RAST.CDS.4086 and Pseudomonas_E_iridis_S37_bc32__testmultiplegenomes.RAST.CDS.436 and Pseudomonas_E_iridis_S37_bc32__testmultiplegenomes.RAST.CDS.816 and Pseudomonas_E_iridis_S37_bc32__testmultiplegenomes.RAST.CDS.70 and Pseudomonas_E_iridis_S37_bc32__testmultiplegenomes.RAST.CDS.5661 and Pseudomonas_E_iridis_S37_bc32__testmultiplegenomes.RAST.CDS.1421 and Pseudomonas_E_iridis_S37_bc32__testmultiplegenomes.RAST.CDS.67 and Pseudomonas_E_iridis_S37_bc32__testmultiplegenomes.RAST.CDS.5653 and Pseudomonas_E_iridis_S37_bc32__testmultiplegenomes.RAST.CDS.5645 and Pseudomonas_E_iridis_S37_bc32__testmultiplegenomes.RAST.CDS.5650 and Pseudomonas_E_iridis_S37_bc32__testmultiplegenomes.RAST.CDS.4142 and Pseudomonas_E_iridis_S37_bc32__testmultiplegenomes.RAST.CDS.5659 and Pseudomonas_E_iridis_S37_bc32__testmultiplegenomes.RAST.CDS.5658 and Pseudomonas_E_iridis_S37_bc32__testmultiplegenomes.RAST.CDS.4388 and Pseudomonas_E_iridis_S37_bc32__testmultiplegenomes.RAST.CDS.5652 and Pseudomonas_E_iridis_S37_bc32__testmultiplegenomes.RAST.CDS.5672 and Pseudomonas_E_iridis_S37_bc32__testmultiplegenomes.RAST.CDS.232 and Pseudomonas_E_iridis_S37_bc32__testmultiplegenomes.RAST.CDS.4088 and Pseudomonas_E_iridis_S37_bc32__testmultiplegenomes.RAST.CDS.5146 and Pseudomonas_E_iridis_S37_bc32__testmultiplegenomes.RAST.CDS.5646 and Pseudomonas_E_iridis_S37_bc32__testmultiplegenomes.RAST.CDS.2935 and Pseudomonas_E_iridis_S37_bc32__testmultiplegenomes.RAST.CDS.2932 and Pseudomonas_E_iridis_S37_bc32__testmultiplegenomes.RAST.CDS.2934 and Pseudomonas_E_iridis_S37_bc32__testmultiplegenomes.RAST.CDS.4924) or Pseudomonas_E_iridis_S37_bc32__testmultiplegenomes.RAST.CDS.3788 or Pseudomonas_E_iridis_S37_bc32__testmultiplegenomes.RAST.CDS.169 or Pseudomonas_E_iridis_S37_bc32__testmultiplegenomes.RAST.CDS.5635 or Pseudomonas_E_iridis_S37_bc32__testmultiplegenomes.RAST.CDS.5638

343. DNA replication
   → dnarep  (cytosol)
   Genes: (Pseudomonas_E_iridis_S37_bc32__testmultiplegenomes.RAST.CDS.2090 or Pseudomonas_E_iridis_S37_bc32__testmultiplegenomes.RAST.CDS.2519) or (Pseudomonas_E_iridis_S37_bc32__testmultiplegenomes.RAST.CDS.4923 and Pseudomonas_E_iridis_S37_bc32__testmultiplegenomes.RAST.CDS.3085 and Pseudomonas_E_iridis_S37_bc32__testmultiplegenomes.RAST.CDS.3439 and Pseudomonas_E_iridis_S37_bc32__testmultiplegenomes.RAST.CDS.3438 and (Pseudomonas_E_iridis_S37_bc32__testmultiplegenomes.RAST.CDS.3791 or Pseudomonas_E_iridis_S37_bc32__testmultiplegenomes.RAST.CDS.3790) and Pseudomonas_E_iridis_S37_bc32__testmultiplegenomes.RAST.CDS.903 and Pseudomonas_E_iridis_S37_bc32__testmultiplegenomes.RAST.CDS.1088 and Pseudomonas_E_iridis_S37_bc32__testmultiplegenomes.RAST.CDS.825 and Pseudomonas_E_iridis_S37_bc32__testmultiplegenomes.RAST.CDS.4539 and Pseudomonas_E_iridis_S37_bc32__testmultiplegenomes.RAST.CDS.5771 and (Pseudomonas_E_iridis_S37_bc32__testmultiplegenomes.RAST.CDS.5970 or Pseudomonas_E_iridis_S37_bc32__testmultiplegenomes.RAST.CDS.4922) and Pseudomonas_E_iridis_S37_bc32__testmultiplegenomes.RAST.CDS.4920 and (Pseudomonas_E_iridis_S37_bc32__testmultiplegenomes.RAST.CDS.5677 or Pseudomonas_E_iridis_S37_bc32__testmultiplegenomes.RAST.CDS.6015) and Pseudomonas_E_iridis_S37_bc32__testmultiplegenomes.RAST.CDS.3072) or Pseudomonas_E_iridis_S37_bc32__testmultiplegenomes.RAST.CDS.1264 or Pseudomonas_E_iridis_S37_bc32__testmultiplegenomes.RAST.CDS.3922 or Pseudomonas_E_iridis_S37_bc32__testmultiplegenomes.RAST.CDS.5572

344. RNA transcription
   → rnatrans  (cytosol)
   Genes: Pseudomonas_E_iridis_S37_bc32__testmultiplegenomes.RAST.CDS.883 and (Pseudomonas_E_iridis_S37_bc32__testmultiplegenomes.RAST.CDS.5969 or Pseudomonas_E_iridis_S37_bc32__testmultiplegenomes.RAST.CDS.5571) and Pseudomonas_E_iridis_S37_bc32__testmultiplegenomes.RAST.CDS.4925 and Pseudomonas_E_iridis_S37_bc32__testmultiplegenomes.RAST.CDS.4147 and (Pseudomonas_E_iridis_S37_bc32__testmultiplegenomes.RAST.CDS.5639 or Pseudomonas_E_iridis_S37_bc32__testmultiplegenomes.RAST.CDS.5640) and (Pseudomonas_E_iridis_S37_bc32__testmultiplegenomes.RAST.CDS.5639 or Pseudomonas_E_iridis_S37_bc32__testmultiplegenomes.RAST.CDS.5640) and Pseudomonas_E_iridis_S37_bc32__testmultiplegenomes.RAST.CDS.3914 and Pseudomonas_E_iridis_S37_bc32__testmultiplegenomes.RAST.CDS.5671

345. enterochelin synthase
   3 (2,3-Dihydroxybenzoyl)adenylate + 3 L-seryl-AMP ⇌ 9 H+ + 6 AMP + Enterochelin  (cytosol)
   Genes: Pseudomonas_E_iridis_S37_bc32__testmultiplegenomes.RAST.CDS.725

346. biotin carboxyl carrier protein carbon dioxide ligase ADP forming, EC 6.3.4.14
   ATP + Bicarbonate + Holocarboxylase (biotin covalent bound to Lys residue of apoC) → H+ + ADP + Phosphate + Apocarboxylase (Lys residue)  (cytosol)
   Genes: Pseudomonas_E_iridis_S37_bc32__testmultiplegenomes.RAST.CDS.4296 and Pseudomonas_E_iridis_S37_bc32__testmultiplegenomes.RAST.CDS.5629 and Pseudomonas_E_iridis_S37_bc32__testmultiplegenomes.RAST.CDS.4295

347. Acetyl CoA carbon dioxide ligase ADP forming, EC 6.4.1.2
   Acetyl-CoA + Apocarboxylase (Lys residue) → Malonyl CoA + Holocarboxylase (biotin covalent bound to Lys residue of apoC)  (cytosol)
   Genes: Pseudomonas_E_iridis_S37_bc32__testmultiplegenomes.RAST.CDS.3789 and Pseudomonas_E_iridis_S37_bc32__testmultiplegenomes.RAST.CDS.2971